AGORA2 Escherichia coli BCE002 MS12: Nucleotide salvage pathway
Organism: Escherichia coli BCE002 MS12
4 reactions and 7 genes.

reaction | equation | compartment | EC | gene rule | PMID
ADPT: Adenine Phosphoribosyltransferase | Adenine + 5-Phospho-alpha-D-ribose 1-diphosphate → AMP + Diphosphate | cytosol | 2.4.2.7, 2.4.2.8 | ECBCE002MS12_RS19770 or WP_071531777.1 or WP_000127356.1 | -
GUAPRT: Guanine Phosphoribosyltransferase | Guanine + 5-Phospho-alpha-D-ribose 1-diphosphate → GMP + Diphosphate | cytosol | 2.4.2.22, 2.4.2.7, 2.4.2.8 | ECBCE002MS12_RS21535 or ECBCE002MS12_RS20830 | -
HXPRT: Hypoxanthine Phosphoribosyltransferase (Hypoxanthine) | Hypoxanthine + 5-Phospho-alpha-D-ribose 1-diphosphate → IMP + Diphosphate | cytosol | 2.4.2.8 | ECBCE002MS12_RS21535 | -
UPPRT: uracil phosphoribosyltransferase | 5-Phospho-alpha-D-ribose 1-diphosphate + uracil → Diphosphate + UMP | cytosol | 2.4.2.9 | (ECBCE002MS12_RS09770 or WP_001295473.1) and unknown gene | -